2-oxoglutarate decarboxylation to succinyl-CoA in an organism or community that the file does not name
Subsystem of ccme_p (ZOROLOLO/Chroococcidiopsis_GEM), a genome-scale metabolic model of an organism or community that the file does not name. It holds 7 reactions and 6 genes.

- Pyruvate + NAD + CoA => CO2 + NADH + Acetyl-CoA in the cytosol. pyruvate:NAD+ 2-oxidoreductase (CoA-acetylating) (EC 1.8.1.4), encoded by NZ_CP083761_1_814 and NZ_CP083761_1_940. KEGG R00209; MetaNetX MNXR102425.
- NAD + Glycine + Tetrahydrofolate => CO2 + NH3 + NADH + 5-10-Methylenetetrahydrofolate in the cytosol. glycine synthase (EC 1.4.4.2), encoded by NZ_CP083761_1_1759. KEGG R01221; MetaNetX MNXR100330.
- NAD + Dihydrolipoamide <=> H+ + NADH + Lipoamide in the cytosol. Dihydrolipoamide:NAD+ oxidoreductase (EC 1.8.1.4), encoded by NZ_CP083761_1_1014 or NZ_CP083761_1_2932 or NZ_CP083761_1_4408. KEGG R01698; MetaNetX MNXR100066.
- H+ + NAD + CoA + 2-Oxoadipate => CO2 + NADH + Glutaryl-CoA in the cytosol. 2-oxoadipate dehydrogenase complex (EC 1.8.1.4), encoded by NZ_CP083761_1_1014 or NZ_CP083761_1_2932 or NZ_CP083761_1_4408. KEGG R01933; MetaNetX MNXR94818.
- NAD + Dihydrolipolprotein <=> H+ + NADH + Lipoylprotein in the cytosol. dihydrolipoylprotein:NAD+ oxidoreductase (EC 1.8.1.4), encoded by NZ_CP083761_1_1014 or NZ_CP083761_1_2932 or NZ_CP083761_1_4408. KEGG R03815; MetaNetX MNXR100069.
- NAD + CoA + 2-Oxoglutarate => CO2 + NADH + Succinyl-CoA in the cytosol. 2-Oxoglutarate dehydrogenase complex (EC 1.8.1.4), encoded by NZ_CP083761_1_1014 or NZ_CP083761_1_2932 or NZ_CP083761_1_4408. KEGG R08549; MetaNetX MNXR95655.
- NAD + Dihydrolipoamide-E <=> H+ + NADH + Enzyme N6-(lipoyl)lysine in the cytosol. enzyme N6-(dihydrolipoyl)lysine:NAD+ oxidoreductase (EC 1.8.1.4), encoded by NZ_CP083761_1_1014 or NZ_CP083761_1_2932 or NZ_CP083761_1_4408.

Genes: NZ_CP083761_1_814, NZ_CP083761_1_940, NZ_CP083761_1_1759, NZ_CP083761_1_1014, NZ_CP083761_1_2932, NZ_CP083761_1_4408